Lactobacillus kunkeei strain LMbo (Tjmoutinho/Lactobacillus): Reactions with no subsystem (part 1 of 2)
Organism: Apilactobacillus kunkeei
247 reactions and 168 genes.

reaction | equation | compartment | EC | gene rule | PMID
N-Acyl-L-aspartate amidohydrolase | H2O + N-Acyl-L-aspartate <-> L-Aspartate + Carboxylic acid | cytosol | 3.5.1.15 | 148814_._13_._peg_._480 | -
aminopeptidase | H2O + gly-asp-L <-> Glycine + L-Aspartate | cytosol | 3.4.13.18 | 148814_._13_._peg_._1136 | -
Gly-Phe aminopeptidase | H2O + Gly-Phe <-> Glycine + L-Phenylalanine | cytosol | 3.4.11.2 | 148814_._13_._peg_._1136 | -
aminopeptidase | H2O + L-alanylglycine <-> Glycine + L-Alanine | cytosol | 3.4.13.18 | 148814_._13_._peg_._1136 | -
Gly-Try aminopeptidase | H2O + Gly-Tyr <-> Glycine + L-Tyrosine | cytosol | 3.4.11.2 | 148814_._13_._peg_._1136 | -
aminopeptidase | H2O + Gly-Gln <-> Glycine + L-Glutamine | cytosol | 3.4.13.18 | 148814_._13_._peg_._1136 | -
Gly-Cys aminopeptidase | H2O + Gly-Cys <-> Glycine + L-Cysteine | cytosol | 3.4.11.2 | 148814_._13_._peg_._1136 | -
methionyl aminopeptidase | H2O + gly-glu-L <-> L-Glutamate + Glycine | cytosol | - | 148814_._13_._peg_._1136 | -
10-Formyltetrahydrofolate:L-glutamate ligase (ADP-forming) | ATP + L-Glutamate + 10-Formyltetrahydrofolate -> ADP + Phosphate + H+ + 10-Formyl-THF-L-glutamate | cytosol | 6.3.2.12, 6.3.2.17 | 148814_._13_._peg_._527 and 148814_._13_._peg_._527 | -
methionyl aminopeptidase | H2O + ala-L-glu-L <-> L-Glutamate + L-Alanine | cytosol | - | 148814_._13_._peg_._1136 | -
4-Hydroxy-L-glutamate:2-oxoglutarate aminotransferase | 2-Oxoglutarate + 4-Hydroxy-L-glutamate <-> L-Glutamate + 4-Hydroxy-2-oxoglutarate | cytosol | 2.6.1.23 | 148814_._13_._peg_._1096 or 148814_._13_._peg_._1108 or 148814_._13_._peg_._22 | -
ATP:L-glutamate 1-phosphotransferase | ATP + L-Glutamate + H+ <-> ADP + L-Glutamyl 1-phosphate | cytosol | 2.7.2.13 | 148814_._13_._peg_._419 | -
GramPositiveBiomass auto biomass | 41.2914 ATP + 0.00793966 NAD + 0.00793966 NADP + 0.00793966 CoA + 0.00793966 FAD + 0.00793966 Pyridoxal phosphate + 0.00793966 S-Adenosyl-L-methionine + 0.261005 L-Glutamate + 0.00793966 Heme + 0.00793966 Mn2+ + 0.409331 Glycine + 0.00793966 Zn2+ + 0.267561 L-Alanine + 0.0424026 GTP + 0.323695 L-Lysine + 0.148326 L-Aspartate + 0.00793966 GSH + 0.00793966 Sulfate + 0.193398 L-Arginine + 0.0261242 CTP + 0.261005 L-Glutamine + 0.216753 L-Serine + 0.00793966 TPP + 0.00793966 Cu2+ + 0.113498 L-Methionine + 0.0282247 UTP + 0.00793966 Ca2+ + 0.0544956 L-Tryptophan + 0.176189 L-Phenylalanine + 41.257 H+ + 0.11104 L-Tyrosine + 0.056954 L-Cysteine + 0.00793966 Tetrahydrofolate + 0.00793966 Cl- + 0.34746 L-Leucine + 0.0169029 dATP + 0.00793966 Putrescine + 0.0819482 L-Histidine + 0.161028 L-Proline + 0.148326 L-Asparagine + 0.00793966 Co2+ + 0.307716 L-Valine + 0.186842 L-Threonine + 0.00793966 Calomide + 0.00793966 10-Formyltetrahydrofolate + 0.00793966 K+ + 0.00793966 Riboflavin + 0.00997404 dGTP + 0.00793966 Mg + 0.00793966 Spermidine + 0.270429 L-Isoleucine + 0.00793966 5-Methyltetrahydrofolate + 0.00997404 dCTP + 0.0169029 TTP + 0.00793966 Siroheme + 0.00180606 Bactoprenyl diphosphate + 0.00793966 Fe2+ + 0.00793966 fe3 + 0.00180606 tcam + 0.00793966 ACP + 0.00793966 2-Demethylmenaquinone 8 + 0.00793966 Menaquinone 8 + 0.00858713 phosphatidylethanolamine dioctadecanoyl + 0.00858713 Phosphatidylglycerol dioctadecanoyl + 0.00793966 Ubiquinone-8 + 0.00180606 Peptidoglycan polymer (n subunits) + 0.00180606 glycerol teichoic acid (n=45), linked, unsubstituted + 0.00180606 glycerol teichoic acid (n=45), linked, D-ala substituted + 0.00180606 glycerol teichoic acid (n=45), linked, glucose substituted + 0.00858713 Diisoheptadecanoylphosphatidylethanolamine + 0.00858713 Dianteisoheptadecanoylphosphatidylethanolamine + 0.00858713 Diisoheptadecanoylphosphatidylglycerol + 0.00858713 Dianteisoheptadecanoylphosphatidylglycerol + 0.00180606 Stearoyllipoteichoic acid (n=24), linked, unsubstituted + 0.00180606 Isoheptadecanoyllipoteichoic acid (n=24), linked, unsubstituted + 0.00180606 Anteisoheptadecanoyllipoteichoic acid (n=24), linked, unsubstituted + 0.00180606 Stearoyllipoteichoic acid (n=24), linked, glucose substituted + 0.00180606 Isoheptadecanoyllipoteichoic acid (n=24), linked, glucose substituted + 0.00180606 Anteisoheptadecanoyllipoteichoic acid (n=24), linked, glucose substituted + 0.00180606 Stearoyllipoteichoic acid (n=24), linked, N-acetyl-D-glucosamine + 0.00180606 Isoheptadecanoyllipoteichoic acid (n=24), linked, N-acetyl-D-glucosamine + 0.00180606 Anteisoheptadecanoyllipoteichoic acid (n=24), linked, N-acetyl-D-glucosamine + 0.00180606 Stearoyllipoteichoic acid (n=24), linked, D-alanine substituted + 0.00180606 Isoheptadecanoyllipoteichoic acid (n=24), linked, D-alanine substituted + 0.00180606 Anteisoheptadecanoyllipoteichoic acid (n=24), linked, D-alanine substituted + 0.00858713 Stearoylcardiolipin (B. subtilis) + 0.00858713 Isoheptadecanoylcardiolipin (B. subtilis) + 0.00858713 Anteisoheptadecanoylcardiolipin (B. subtilis) + Protein biosynthesis + DNA replication + RNA transcription -> 45.354 H2O + 41.257 ADP + 41.2491 Phosphate + 0.1849 PPi + 0.00793966 Dimethylbenzimidazole + 0.00793966 Cobinamide + Biomass + 0.00793966 apo-ACP + 0.00722423 Peptidoglycan polymer (n-1 subunits) | cytosol | - | - | -
Teichoic acid (glucose substituted) export | Prenol-45n teichoic acid-glucose substituted + Peptidoglycan polymer (n-1 subunits) <-> H+ + Undecaprenylphosphate + glycerol teichoic acid (n=45), linked, glucose substituted | cytosol | 3.6.3.40 | 148814_._13_._peg_._440 and 148814_._13_._peg_._803 | -
Teichoic acid (unsubstituted) export | Prenol-45n teichoic acid + Peptidoglycan polymer (n-1 subunits) <-> H+ + Undecaprenylphosphate + glycerol teichoic acid (n=45), linked, unsubstituted | cytosol | 3.6.3.40 | 148814_._13_._peg_._440 and 148814_._13_._peg_._803 | -
Teichoic acid (D-alanine substituted) export | Prenol-45n teichoic acid-alanine substituted + Peptidoglycan polymer (n-1 subunits) <-> H+ + Undecaprenylphosphate + glycerol teichoic acid (n=45), linked, D-ala substituted | cytosol | 3.6.3.40 | 148814_._13_._peg_._440 and 148814_._13_._peg_._803 | -
Peptidoglycan subunit synthesis | Undecaprenyl-diphospho-N-acetylmuramoyl--N-acetylglucosamine-L-ala-D-glu-meso-2-6-diaminopimeloyl-D-ala-D-ala + Peptidoglycan polymer (n-1 subunits) <-> Bactoprenyl diphosphate + Peptidoglycan polymer (n subunits) | cytosol | - | 148814_._13_._peg_._602 or 148814_._13_._peg_._672 | -
methionyl aminopeptidase | H2O + ala-L-Thr-L <-> L-Alanine + L-Threonine | cytosol | - | 148814_._13_._peg_._1136 | -
aminopeptidase | H2O + Ala-Gln <-> L-Alanine + L-Glutamine | cytosol | 3.4.13.18 | 148814_._13_._peg_._1136 | -
aminopeptidase | H2O + ala-L-asp-L <-> L-Alanine + L-Aspartate | cytosol | 3.4.13.18 | 148814_._13_._peg_._1136 | -
aminopeptidase | H2O + Ala-His <-> L-Alanine + L-Histidine | cytosol | 3.4.13.18 | 148814_._13_._peg_._1136 | -
methionyl aminopeptidase | H2O + H+ + met-L-ala-L <-> L-Alanine + L-Methionine | cytosol | - | 148814_._13_._peg_._1136 | -
aminopeptidase | H2O + Gly-Met <-> Glycine + L-Methionine | cytosol | 3.4.13.18 | 148814_._13_._peg_._1136 | -
Gly-Leu aminopeptidase | H2O + Gly-Leu <-> Glycine + L-Leucine | cytosol | 3.4.11.2 | 148814_._13_._peg_._1136 | -
methionyl aminopeptidase | H2O + gly-asn-L <-> Glycine + L-Asparagine | cytosol | - | 148814_._13_._peg_._1136 | -
thiazole phosphate synthesis | ATP + L-Tyrosine + L-Cysteine + 1-deoxy-D-xylulose5-phosphate -> H2O + CO2 + PPi + AMP + L-Alanine + 2 H+ + 4-Methyl-5--2-phosphoethyl-thiazole + 4-Hydroxy-benzylalcohol | cytosol | - | 148814_._13_._peg_._893 | -
O-Acylcarnitine acylhydrolase | H2O + O-Acylcarnitine <-> Carboxylic acid + H+ + Carnitine | cytosol | 3.1.1.28 | 148814_._13_._peg_._1090 | -
isohexadecanoyl-lipoteichoic acid synthesis (n=24), linked, unsubstituted | 24 CDPglycerol + Diglucosyl-1,2 diisohexadecanoylglycerol <-> 24 CMP + 24 H+ + Isohexadecanoyllipoteichoic acid (n=24), linked, unsubstituted | cytosol | 2.7.8.12 | 148814_._13_._peg_._802 | -
isohexadecanoyl-lipoteichoic acid synthesis (n=24), linked, glucose substituted | 24 UDP-glucose + Isohexadecanoyllipoteichoic acid (n=24), linked, unsubstituted <-> 24 UDP + Isohexadecanoyllipoteichoic acid (n=24), linked, glucose substituted | cytosol | 2.4.1.52 | 148814_._13_._peg_._1215 or 148814_._13_._peg_._252 or 148814_._13_._peg_._253 | -
(S,S)-Butane-2,3-diol:NAD+ oxidoreductase | NAD + (S,S)-2,3-Butanediol <-> NADH + H+ + (S)-Acetoin | cytosol | - | 148814_._13_._peg_._41 | -
[Acyl-carrier-protein] acetyltransferase | CoA + Myristoyl-ACP <-> Myristoyl-CoA + ACP | cytosol | - | 148814_._13_._peg_._1170 | -
stearyl-ACP:[acyl-carrier-protein] transferase | CoA + H+ + Octodecanoyl-ACP <-> strcoa + ACP | cytosol | 2.3.1.3 | 148814_._13_._peg_._1170 | -
13-methyl-tetra-decanoyl-ACP:[acyl-carrier-protein] transferase | CoA + 2 H+ + 13-methyl-tetra-decanoyl-ACP <-> fa3coa + ACP | cytosol | 2.3.1.0 | 148814_._13_._peg_._1170 | -
2-methylbutanoyl-CoA:[acyl-carrier-protein] transferase | 2-Methylbutyryl-CoA + ACP <-> CoA + H+ + 2-methylbutyryl-ACP | cytosol | 2.3.1.0 | 148814_._13_._peg_._1170 | -
4-methyl-3-oxo-hexanoyl-ACP:malonyl-[acyl-carrier-protein] C-acyltransferase (decarboxylating) | Malonyl-acyl-carrierprotein- + 2-methylbutyryl-ACP -> CO2 + ACP + 4-methyl-3-oxo-hexanoyl-ACP | cytosol | 2.3.1.0 | 148814_._13_._peg_._1160 and 148814_._13_._peg_._1172 | -
2-methylpropionyl-CoA:[acyl-carrier-protein] transferase | Isobutyryl-CoA + ACP <-> CoA + H+ + isobutyryl-ACP | cytosol | 2.3.1.0 | 148814_._13_._peg_._1170 | -
2-methylpropionyl-ACP:malonyl-[acyl-carrier-protein] C-acyltransferase (decarboxylating) | Malonyl-acyl-carrierprotein- + isobutyryl-ACP -> CO2 + ACP + 4-methyl-3-oxo-pentanoyl-ACP | cytosol | 2.3.1.0 | 148814_._13_._peg_._1160 and 148814_._13_._peg_._1172 | -
14-methyl-hexa-decanoyl-ACP:[acyl-carrier-protein] transferase | CoA + 2 H+ + 14-methyl-hexa-decanoyl-ACP <-> fa12coa + ACP | cytosol | 2.3.1.0 | 148814_._13_._peg_._1170 | -
anteisoheptadecanoyl-1-acylglycerol-3-phosphate O-acyltransferase | fa12coa + 1-anteisoheptadecanoyl-sn-glycerol 3-phosphate -> CoA + H+ + 1,2-dianteisoheptadecanoyl-sn-glycerol 3-phosphate | cytosol | 2.3.1.51 | - | -
anteisoheptadecanoyl-phosphatidate cytidylyltransferase | CTP + 1,2-dianteisoheptadecanoyl-sn-glycerol 3-phosphate <-> PPi + H+ + CDP-1,2-dianteisoheptadecanoylglycerol | cytosol | 2.7.7.41 | 148814_._13_._peg_._834 | -
anteisoheptadecanoyl-CDPdiacylglycerol:sn-glycerol-3-phosphate 3-phosphatidyltransferase | Glycerol-3-phosphate + CDP-1,2-dianteisoheptadecanoylglycerol <-> CMP + Dianteisoheptadecanoylphosphatidylglycerophosphate | cytosol | 2.7.8.5 | 148814_._13_._peg_._539 | -
anteisoheptadecanoyl-Phosphatidylglycerophosphate phosphohydrolase | H2O + Dianteisoheptadecanoylphosphatidylglycerophosphate -> Phosphate + H+ + Dianteisoheptadecanoylphosphatidylglycerol | cytosol | 3.1.3.27 | - | -
anteisoheptadecanoyl-cardiolipin synthase | 2 Dianteisoheptadecanoylphosphatidylglycerol -> Glycerol + Anteisoheptadecanoylcardiolipin (B. subtilis) | cytosol | - | - | -
Glycerophosphodiester phosphodiesterase (Glycerophosphoglycerol) | H2O + Glycerophosphoglycerol <-> H+ + Glycerol-3-phosphate + Glycerol | cytosol | 3.1.4.46 | 148814_._13_._peg_._1310 | -
isopentadecanoyl-CDPdiacylglycerol:sn-glycerol-3-phosphate 3-phosphatidyltransferase | Glycerol-3-phosphate + CDP-1,2-diisopentadecanoylglycerol <-> CMP + Diisopentadecanoylphosphatidylglycerophosphate | cytosol | 2.7.8.5 | 148814_._13_._peg_._539 | -
anteisopentadecanoyl-CDPdiacylglycerol:sn-glycerol-3-phosphate 3-phosphatidyltransferase | Glycerol-3-phosphate + CDP-1,2-dianteisopentadecanoylglycerol <-> CMP + Dianteisopentadecanoylphosphatidylglycerophosphate | cytosol | 2.7.8.5 | 148814_._13_._peg_._539 | -
Phosphatidylglycerol synthase (n-C16:0) | Glycerol-3-phosphate + CDP-1,2-dihexadecanoylglycerol <-> CMP + Phosphatidylglycerophosphate dihexadecanoyl | cytosol | 2.7.8.5 | 148814_._13_._peg_._539 | -
Phosphatidylglycerol synthase (n-C18:1) | Glycerol-3-phosphate + CDP-1,2-dioctadec-11-enoylglycerol <-> CMP + Phosphatidylglycerophosphate dioctadec-11-enoyl | cytosol | 2.7.8.5 | 148814_._13_._peg_._539 | -
isohexadecanoyl-CDPdiacylglycerol:sn-glycerol-3-phosphate 3-phosphatidyltransferase | Glycerol-3-phosphate + CDP-1,2-diisohexadecanoylglycerol <-> CMP + Diisohexadecanoylphosphatidylglycerophosphate | cytosol | 2.7.8.5 | 148814_._13_._peg_._539 | -
Phosphatidylglycerol synthase (n-C18:0) | Glycerol-3-phosphate + CDP-1,2-dioctadecanoylglycerol <-> CMP + Phosphatidylglycerophosphate dioctadecanoyl | cytosol | 2.7.8.5 | 148814_._13_._peg_._539 | -
Phosphatidylglycerol synthase (n-C14:1) | Glycerol-3-phosphate + CDP-1,2-ditetradec-7-enoylglycerol <-> CMP + Phosphatidylglycerophosphate ditetradec-7-enoyl | cytosol | 2.7.8.5 | 148814_._13_._peg_._539 | -
Phosphatidylglycerol synthase (n-C14:0) | Glycerol-3-phosphate + CDP-1,2-ditetradecanoylglycerol <-> CMP + Phosphatidylglycerophosphate ditetradecanoyl | cytosol | 2.7.8.5 | 148814_._13_._peg_._539 | -
isoheptadecanoyl-CDPdiacylglycerol:sn-glycerol-3-phosphate 3-phosphatidyltransferase | Glycerol-3-phosphate + CDP-1,2-diisoheptadecanoylglycerol <-> CMP + Diisoheptadecanoylphosphatidylglycerophosphate | cytosol | 2.7.8.5 | 148814_._13_._peg_._539 | -
isoheptadecanoyl-Phosphatidylglycerophosphate phosphohydrolase | H2O + Diisoheptadecanoylphosphatidylglycerophosphate -> Phosphate + H+ + Diisoheptadecanoylphosphatidylglycerol | cytosol | 3.1.3.27 | - | -
isoheptadecanoyl-cardiolipin synthase | 2 Diisoheptadecanoylphosphatidylglycerol -> Glycerol + Isoheptadecanoylcardiolipin (B. subtilis) | cytosol | - | - | -
isotetradecanoyl-CDPdiacylglycerol:sn-glycerol-3-phosphate 3-phosphatidyltransferase | Glycerol-3-phosphate + CDP-1,2-diisotetradecanoylglycerol <-> CMP + Diisotetradecanoylphosphatidylglycerophosphate | cytosol | 2.7.8.5 | 148814_._13_._peg_._539 | -
Phosphatidylglycerol synthase (n-C12:0) | Glycerol-3-phosphate + CDP-1,2-didodecanoylglycerol <-> CMP + Phosphatidylglycerophosphate didodecanoyl | cytosol | 2.7.8.5 | 148814_._13_._peg_._539 | -
Phosphatidylglycerol synthase (n-C16:1) | Glycerol-3-phosphate + CDP-1,2-dihexadec-9-enoylglycerol <-> CMP + Phosphatidylglycerophosphate dihexadec-9-enoyl | cytosol | 2.7.8.5 | 148814_._13_._peg_._539 | -
isoheptadecanoyl-glycerol-3-phosphate O-acyltransferase | Glycerol-3-phosphate + fa11coa -> CoA + 1-isoheptadecanoyl-sn-glycerol 3-phosphate | cytosol | 2.3.1.15 | - | -
isoheptadecanoyl-1-acylglycerol-3-phosphate O-acyltransferase | fa11coa + 1-isoheptadecanoyl-sn-glycerol 3-phosphate -> CoA + H+ + 1,2-diisoheptadecanoyl-sn-glycerol 3-phosphate | cytosol | 2.3.1.51 | - | -
isoheptadecanoyl-phosphatidate cytidylyltransferase | CTP + 1,2-diisoheptadecanoyl-sn-glycerol 3-phosphate <-> PPi + H+ + CDP-1,2-diisoheptadecanoylglycerol | cytosol | 2.7.7.41 | 148814_._13_._peg_._834 | -
isoheptadecanoyl-CDPdiacylglycerol-serine O-phosphatidyltransferase | L-Serine + CDP-1,2-diisoheptadecanoylglycerol -> CMP + 2 H+ + Diisoheptadecanoylphosphatidylserine | cytosol | 2.7.8.8 | - | -
isoheptadecanoyl-phosphatidylserine decarboxylase | 2 H+ + Diisoheptadecanoylphosphatidylserine -> CO2 + Diisoheptadecanoylphosphatidylethanolamine | cytosol | 4.1.1.65 | - | -
isoheptadecanoyl-phosphatidic acid phosphatase | H2O + 1,2-diisoheptadecanoyl-sn-glycerol 3-phosphate -> Phosphate + H+ + 1,2-Diisoheptadecanoyl-sn-glycerol | cytosol | 3.1.3.4 | - | -
isoheptadecanoyl-UDP-glucosyltransferase (monoglucosyl) | UDP-glucose + 1,2-Diisoheptadecanoyl-sn-glycerol -> UDP + Monoglucosyl-1,2 diisoheptadecanoylglycerol | cytosol | - | - | -
isoheptadecanoyl-UDP-glucosyltransferase (diglucosyl) | UDP-glucose + Monoglucosyl-1,2 diisoheptadecanoylglycerol -> UDP + Diglucosyl-1,2 diisoheptadecanoylglycerol | cytosol | - | - | -
isoheptadecanoyl-lipoteichoic acid synthesis (n=24), linked, unsubstituted | 24 CDPglycerol + Diglucosyl-1,2 diisoheptadecanoylglycerol <-> 24 CMP + 24 H+ + Isoheptadecanoyllipoteichoic acid (n=24), linked, unsubstituted | cytosol | 2.7.8.12 | 148814_._13_._peg_._802 | -
isoheptadecanoyl-lipoteichoic acid synthesis (n=24), linked, glucose substituted | 24 UDP-glucose + Isoheptadecanoyllipoteichoic acid (n=24), linked, unsubstituted <-> 24 UDP + Isoheptadecanoyllipoteichoic acid (n=24), linked, glucose substituted | cytosol | 2.4.1.52 | 148814_._13_._peg_._1215 or 148814_._13_._peg_._252 or 148814_._13_._peg_._253 | -
isoheptadecanoyl-lipoteichoic acid synthesis (n=24), linked, N-acetylglucosamine substituted | 24 UDP-N-acetylglucosamine + Isoheptadecanoyllipoteichoic acid (n=24), linked, unsubstituted -> 24 UDP + Isoheptadecanoyllipoteichoic acid (n=24), linked, N-acetyl-D-glucosamine | cytosol | 2.7.8.- | - | -
isoheptadecanoyl-lipoteichoic acid synthesis (n=24), unlinked, D-alanine substituted | 24 ATP + 24 D-Alanine + Isoheptadecanoyllipoteichoic acid (n=24), linked, unsubstituted -> 24 PPi + 24 AMP + 48 H+ + Isoheptadecanoyllipoteichoic acid (n=24), linked, D-alanine substituted | cytosol | - | - | -
Lysophospholipase L1 (2-acylglycerophosphotidate, n-C18:0) (periplasm) | H+ + Glycerol-3-phosphate + ocdca -> H2O + 1-octadecanoyl-sn-glycerol 3-phosphate | cytosol | 3.1.1.5 | - | -
Phospholipase A2 (phosphatidate, n-C18:0) (periplasm) | 2 H+ + ocdca + 1-octadecanoyl-sn-glycerol 3-phosphate -> H2O + 1,2-dioctadecanoyl-sn-glycerol 3-phosphate | cytosol | 3.1.1.4 | - | -
CDP-diacylglycerol synthetase (n-C18:0) | CTP + 1,2-dioctadecanoyl-sn-glycerol 3-phosphate <-> PPi + H+ + CDP-1,2-dioctadecanoylglycerol | cytosol | 2.7.7.41 | 148814_._13_._peg_._834 | -
Phosphatidate phosphatase (n-C18:0) | H2O + 1,2-dioctadecanoyl-sn-glycerol 3-phosphate -> Phosphate + H+ + 1,2-Diacyl-sn-glycerol dioctadecanoyl | cytosol | 3.1.3.4 | - | -
stearoyl-UDP-glucosyltransferase (monoglucosyl) | UDP-glucose + 1,2-Diacyl-sn-glycerol dioctadecanoyl -> UDP + Monoglucosyl-1,2 distearoylglycerol | cytosol | - | - | -
stearoyl-UDP-glucosyltransferase (diglucosyl) | UDP-glucose + Monoglucosyl-1,2 distearoylglycerol -> UDP + Diglucosyl-1,2 distearoylglycerol | cytosol | - | - | -
stearoyl-lipoteichoic acid synthesis (n=24), linked, unsubstituted | 24 CDPglycerol + Diglucosyl-1,2 distearoylglycerol <-> 24 CMP + 24 H+ + Stearoyllipoteichoic acid (n=24), linked, unsubstituted | cytosol | 2.7.8.12 | 148814_._13_._peg_._802 | -
stearoyl-lipoteichoic acid synthesis (n=24), linked, glucose substituted | 24 UDP-glucose + Stearoyllipoteichoic acid (n=24), linked, unsubstituted <-> 24 UDP + Stearoyllipoteichoic acid (n=24), linked, glucose substituted | cytosol | 2.4.1.52 | 148814_._13_._peg_._1215 or 148814_._13_._peg_._252 or 148814_._13_._peg_._253 | -
stearoyl-lipoteichoic acid synthesis (n=24), unlinked, D-alanine substituted | 24 ATP + 24 D-Alanine + Stearoyllipoteichoic acid (n=24), linked, unsubstituted -> 24 PPi + 24 AMP + 48 H+ + Stearoyllipoteichoic acid (n=24), linked, D-alanine substituted | cytosol | - | - | -
stearoyl-lipoteichoic acid synthesis (n=24), linked, N-acetylglucosamine substituted | 24 UDP-N-acetylglucosamine + Stearoyllipoteichoic acid (n=24), linked, unsubstituted -> 24 UDP + Stearoyllipoteichoic acid (n=24), linked, N-acetyl-D-glucosamine | cytosol | 2.7.8.- | - | -
anteisoheptadecanoyl-glycerol-3-phosphate O-acyltransferase | Glycerol-3-phosphate + fa12coa -> CoA + 1-anteisoheptadecanoyl-sn-glycerol 3-phosphate | cytosol | 2.3.1.15 | - | -
anteisoheptadecanoyl-CDPdiacylglycerol-serine O-phosphatidyltransferase | L-Serine + CDP-1,2-dianteisoheptadecanoylglycerol -> CMP + 2 H+ + Dianteisoheptadecanoylphosphatidylserine | cytosol | 2.7.8.8 | - | -
anteisoheptadecanoyl-phosphatidylserine decarboxylase | 2 H+ + Dianteisoheptadecanoylphosphatidylserine -> CO2 + Dianteisoheptadecanoylphosphatidylethanolamine | cytosol | 4.1.1.65 | - | -
anteisoheptadecanoyl-phosphatidic acid phosphatase | H2O + 1,2-dianteisoheptadecanoyl-sn-glycerol 3-phosphate -> Phosphate + H+ + 1,2-Dianteisoheptadecanoyl-sn-glycerol | cytosol | 3.1.3.4 | - | -
anteisoheptadecanoyl-UDP-glucosyltransferase (monoglucosyl) | UDP-glucose + 1,2-Dianteisoheptadecanoyl-sn-glycerol -> UDP + Monoglucosyl-1,2 dianteisoheptadecanoylglycerol | cytosol | - | - | -
anteisoheptadecanoyl-UDP-glucosyltransferase (diglucosyl) | UDP-glucose + Monoglucosyl-1,2 dianteisoheptadecanoylglycerol -> UDP + Diglucosyl-1,2 dianteisoheptadecanoylglycerol | cytosol | - | - | -
anteisoheptadecanoyl-lipoteichoic acid synthesis (n=24), linked, unsubstituted | 24 CDPglycerol + Diglucosyl-1,2 dianteisoheptadecanoylglycerol <-> 24 CMP + 24 H+ + Anteisoheptadecanoyllipoteichoic acid (n=24), linked, unsubstituted | cytosol | 2.7.8.12 | 148814_._13_._peg_._802 | -
anteisoheptadecanoyl-lipoteichoic acid synthesis (n=24), linked, glucose substituted | 24 UDP-glucose + Anteisoheptadecanoyllipoteichoic acid (n=24), linked, unsubstituted <-> 24 UDP + Anteisoheptadecanoyllipoteichoic acid (n=24), linked, glucose substituted | cytosol | 2.4.1.52 | 148814_._13_._peg_._1215 or 148814_._13_._peg_._252 or 148814_._13_._peg_._253 | -
anteisoheptadecanoyl-lipoteichoic acid synthesis (n=24), linked, N-acetylglucosamine substituted | 24 UDP-N-acetylglucosamine + Anteisoheptadecanoyllipoteichoic acid (n=24), linked, unsubstituted -> 24 UDP + Anteisoheptadecanoyllipoteichoic acid (n=24), linked, N-acetyl-D-glucosamine | cytosol | 2.7.8.- | - | -
anteisoheptadecanoyl-lipoteichoic acid synthesis (n=24), unlinked, D-alanine substituted | 24 ATP + 24 D-Alanine + Anteisoheptadecanoyllipoteichoic acid (n=24), linked, unsubstituted -> 24 PPi + 24 AMP + 48 H+ + Anteisoheptadecanoyllipoteichoic acid (n=24), linked, D-alanine substituted | cytosol | - | - | -
12-methyl-tetra-decanoyl-ACP:[acyl-carrier-protein] transferase | CoA + 2 H+ + 12-methyl-tetra-decanoyl-ACP <-> fa4coa + ACP | cytosol | 2.3.1.0 | 148814_._13_._peg_._1170 | -
12-methyl-tridecanoyl-ACP:[acyl-carrier-protein] transferase | CoA + 2 H+ + 12-methyl-tridecanoyl-ACP <-> fa1coa + ACP | cytosol | 2.3.1.0 | 148814_._13_._peg_._1170 | -
15-methyl-hexa-decanoyl-ACP:[acyl-carrier-protein] transferase | CoA + 2 H+ + 15-methyl-hexa-decanoyl-ACP <-> fa11coa + ACP | cytosol | 2.3.1.0 | 148814_._13_._peg_._1170 | -
14-methyl-pentadecanoyl-ACP:[acyl-carrier-protein] transferase | CoA + 2 H+ + 14-methyl-pentadecanoyl-ACP <-> fa6coa + ACP | cytosol | 2.3.1.0 | 148814_._13_._peg_._1170 | -
3-methylbutanoyl-CoA:[acyl-carrier-protein] transferase | Isovaleryl-CoA + ACP <-> CoA + H+ + isovaleryl-ACP | cytosol | 2.3.1.0 | 148814_._13_._peg_._1170 | -
3-methylbutanoyl-ACP:malonyl-[acyl-carrier-protein] C-acyltransferase (decarboxylating) | Malonyl-acyl-carrierprotein- + isovaleryl-ACP -> CO2 + ACP + 5-methyl-3-oxo-hexanoyl-ACP | cytosol | 2.3.1.0 | 148814_._13_._peg_._1160 and 148814_._13_._peg_._1172 | -
5-methyl-3-oxo-hexanoyl-ACP:NADP+ oxidoreductase | NADPH + H+ + 5-methyl-3-oxo-hexanoyl-ACP -> NADP + 5-methyl-3-hydroxy-hexanoyl-ACP | cytosol | 1.1.1.0 | - | -
5-methyl-3-hydroxy-hexanoyl-ACP hydro-lyase | 5-methyl-3-hydroxy-hexanoyl-ACP -> H2O + 5-methyl-trans-hex-2-enoyl-ACP | cytosol | 4.2.1.0 | - | -
5-methyl-trans-hex-2-enoyl-ACP:NAD+ oxidoreductase (A-specific) | NADH + H+ + 5-methyl-trans-hex-2-enoyl-ACP -> NAD + 5-methyl-hexanoyl-ACP | cytosol | 1.3.1.0 | 148814_._13_._peg_._1163 | -
5-methyl-hexanoyl-ACP:malonyl-[acyl-carrier-protein] C-acyltransferase (decarboxylating) | Malonyl-acyl-carrierprotein- + 5-methyl-hexanoyl-ACP -> CO2 + ACP + 7-methyl-3-oxo-octanoyl-ACP | cytosol | 2.3.1.0 | 148814_._13_._peg_._1160 and 148814_._13_._peg_._1172 | -
7-methyl-3-oxo-octanoyl-ACP:NADP+ oxidoreductase | NADPH + H+ + 7-methyl-3-oxo-octanoyl-ACP -> NADP + 7-methyl-3-hydroxy-octanoyl-ACP | cytosol | 1.1.1.0 | - | -
7-methyl-3-hydroxy-octanoyl-ACP hydro-lyase | 7-methyl-3-hydroxy-octanoyl-ACP -> H2O + 7-methyl-trans-oct-2-enoyl-ACP | cytosol | 4.2.1.0 | - | -
7-methyl-trans-oct-2-enoyl-ACP:NAD+ oxidoreductase (A-specific) | NADH + H+ + 7-methyl-trans-oct-2-enoyl-ACP -> NAD + 7-methyl-octanoyl-ACP | cytosol | 1.3.1.0 | 148814_._13_._peg_._1163 | -
7-methyl-octanoyl-ACP:malonyl-[acyl-carrier-protein] C-acyltransferase (decarboxylating) | Malonyl-acyl-carrierprotein- + 7-methyl-octanoyl-ACP -> CO2 + ACP + 9-methyl-3-oxo-decanoyl-ACP | cytosol | 2.3.1.0 | 148814_._13_._peg_._1160 and 148814_._13_._peg_._1172 | -
9-methyl-3-oxo-decanoyl-ACP:NADP+ oxidoreductase | NADPH + H+ + 9-methyl-3-oxo-decanoyl-ACP -> NADP + 9-methyl-3-hydroxy-decanoyl-ACP | cytosol | 1.1.1.0 | - | -
9-methyl-3-hydroxy-decanoyl-ACP hydro-lyase | 9-methyl-3-hydroxy-decanoyl-ACP -> H2O + 9-methyl-trans-dec-2-enoyl-ACP | cytosol | 4.2.1.0 | - | -
9-methyl-trans-dec-2-enoyl-ACP:NAD+ oxidoreductase (A-specific) | NADH + H+ + 9-methyl-trans-dec-2-enoyl-ACP -> NAD + 9-methyl-decanoyl-ACP | cytosol | 1.3.1.0 | 148814_._13_._peg_._1163 | -
9-methyl-decanoyl-ACP:malonyl-[acyl-carrier-protein] C-acyltransferase (decarboxylating) | Malonyl-acyl-carrierprotein- + 9-methyl-decanoyl-ACP -> CO2 + ACP + 11-methyl-3-oxo-dodecanoyl-ACP | cytosol | 2.3.1.0 | 148814_._13_._peg_._1160 and 148814_._13_._peg_._1172 | -
11-methyl-3-oxo-dodecanoyl-ACP:NADP+ oxidoreductase | NADPH + H+ + 11-methyl-3-oxo-dodecanoyl-ACP -> NADP + 11-methyl-3-hydroxy-dodecanoyl-ACP | cytosol | 1.1.1.0 | - | -
11-methyl-3-hydroxy-dodecanoyl-ACP hydro-lyase | 11-methyl-3-hydroxy-dodecanoyl-ACP -> H2O + 11-methyl-trans-dodec-2-enoyl-ACP | cytosol | 4.2.1.0 | - | -
11-methyl-trans-dodec-2-enoyl-ACP:NAD+ oxidoreductase (A-specific) | NADH + H+ + 11-methyl-trans-dodec-2-enoyl-ACP -> NAD + 11-methyl-dodecanoyl-ACP | cytosol | 1.3.1.0 | 148814_._13_._peg_._1163 | -
11-methyl-dodecanoyl-ACP:malonyl-[acyl-carrier-protein] C-acyltransferase (decarboxylating) | Malonyl-acyl-carrierprotein- + 11-methyl-dodecanoyl-ACP -> CO2 + ACP + 13-methyl-3-oxo-tetra-decanoyl-ACP | cytosol | 2.3.1.0 | 148814_._13_._peg_._1160 and 148814_._13_._peg_._1172 | -
13-methyl-3-oxo-tetra-decanoyl-ACP:NADP+ oxidoreductase | NADPH + H+ + 13-methyl-3-oxo-tetra-decanoyl-ACP -> NADP + 13-methyl-3-hydroxy-tetra-decanoyl-ACP | cytosol | 1.1.1.0 | - | -
13-methyl-3-hydroxy-tetra-decanoyl-ACP hydro-lyase | 13-methyl-3-hydroxy-tetra-decanoyl-ACP -> H2O + 13-methyl-trans-tetra-dec-2-enoyl-ACP | cytosol | 4.2.1.0 | - | -
13-methyl-trans-tetra-dec-2-enoyl-ACP:NAD+ oxidoreductase (A-specific) | NADH + H+ + 13-methyl-trans-tetra-dec-2-enoyl-ACP -> NAD + 13-methyl-tetra-decanoyl-ACP | cytosol | 1.3.1.0 | 148814_._13_._peg_._1163 | -
13-methyl-tetra-decanoyl-ACP:malonyl-[acyl-carrier-protein] C-acyltransferase (decarboxylating) | Malonyl-acyl-carrierprotein- + 13-methyl-tetra-decanoyl-ACP -> CO2 + ACP + 15-methyl-3-oxo-hexa-decanoyl-ACP | cytosol | 2.3.1.0 | 148814_._13_._peg_._1160 and 148814_._13_._peg_._1172 | -
15-methyl-3-oxo-hexa-decanoyl-ACP:NADP+ oxidoreductase | NADPH + H+ + 15-methyl-3-oxo-hexa-decanoyl-ACP -> NADP + 15-methyl-3-hydroxy-hexa-decanoyl-ACP | cytosol | 1.1.1.0 | - | -
15-methyl-3-hydroxy-hexa-decanoyl-ACP hydro-lyase | 15-methyl-3-hydroxy-hexa-decanoyl-ACP -> H2O + 15-methyl-trans-hexa-dec-2-enoyl-ACP | cytosol | 4.2.1.0 | - | -
15-methyl-trans-hexa-dec-2-enoyl-ACP:NAD+ oxidoreductase (A-specific) | NADH + H+ + 15-methyl-trans-hexa-dec-2-enoyl-ACP -> NAD + 15-methyl-hexa-decanoyl-ACP | cytosol | 1.3.1.0 | 148814_._13_._peg_._1163 | -